One subsystem of Skeletal Muscle ['T1(81405)'] (ACabbia/tissueModels-distance), a genome-scale metabolic model of an organism or community that the file does not name: 4 reactions and 6 genes.
The model file names no subsystems; reactions are grouped by the subsystem or pathway that their identifiers have in BiGG, VMH, KEGG or MetaCyc, so a group may be only a fragment of its pathway.

1. glycine hydroxymethyltransferase, reversible, mitochondrial, EC 2.1.2.1
   L-serine + (6S)-5,6,7,8-tetrahydrofolate(2-) <=> glycine + H2O + (6R)-5,10-methylenetetrahydrofolate(2-)  (mitochondrion)
   Genes: HGNC:10850 or HGNC:10852

2. 5-aminolevulinate synthase, EC 2.3.1.37
   glycine + H+ + succinyl-CoA(5-) => 5-aminolevulinic acid + CO2 + coenzyme A(4-)  (mitochondrion)
   Genes: HGNC:396 or HGNC:397 or HGNC:4188

3. glycine oxidase, perixosomal, EC 1.4.3.19, 1.4.3.3
   glycine + H2O + dioxygen => glyoxylate + hydrogen peroxide + ammonium  (peroxisome)

4. serine-pyruvate aminotransferase (irreversible), peroxisomal, EC 2.6.1.51
   pyruvate + L-serine => L-alanine + 3-hydroxypyruvate  (peroxisome)
   Genes: HGNC:341

Subsystem: Glycine, serine and threonine metabolism